1896986.0 (lanl/friendlyNets): genome-scale metabolic model of Clostridium sp. CAG:245_30_32
File 1896986.0.xml in the GitHub repository lanl/friendlyNets.

The model has 589 reactions, 656 metabolites and 234 genes. Metabolites by compartment: cytosol 599, extracellular space 57.
The model file names no subsystems; reactions are grouped by the subsystem or pathway that their identifiers have in BiGG, VMH, KEGG or MetaCyc, so a group may be only a fragment of its pathway.

Subsystems (reactions, genes):
- Reactions with no subsystem: 168, 144
- Transport: 61, 7
- Exchange and demand reactions: 60, 0
- Pyrimidine metabolism: 32, 15
- Fatty acid biosynthesis: 30, 12
- Purine metabolism: 27, 15
- Porphyrin and chlorophyll metabolism: 14, 1
- Terpenoid backbone biosynthesis: 13, 0
- Amino sugar and nucleotide sugar metabolism: 12, 10
- Glycolysis / Gluconeogenesis: 10, 13
- Glycine, serine and threonine metabolism: 9, 2
- Ubiquinone and other terpenoid-quinone biosynthesis: 9, 0
- biotin biosynthesis I: 7, 4
- Peptidoglycan biosynthesis: 6, 4
- Starch and sucrose metabolism: 6, 2
- One carbon pool by folate: 6, 2
- Pentose phosphate pathway: 6, 5
- Alanine, aspartate and glutamate metabolism: 5, 2
- Propanoate metabolism: 5, 8
- Nicotinate and nicotinamide metabolism: 4, 1
- Sulfur metabolism: 4, 2
- Nitrogen metabolism: 4, 0
- Cysteine and methionine metabolism: 3, 3
- Pantothenate and CoA biosynthesis: 3, 3
- Glycerophospholipid metabolism: 3, 1
- Carbon fixation in photosynthetic organisms: 3, 3
- Galactose metabolism: 3, 3
- Lysine biosynthesis: 3, 2
- D-Glutamine and D-glutamate metabolism: 3, 4
- Vitamin B6 metabolism: 3, 1
- D-Alanine metabolism: 3, 1
- superpathway of chorismate metabolism: 3, 0
- Synthesis and degradation of ketone bodies: 3, 0
- ubiquinol-8 biosynthesis (eukaryotic): 3, 0
- glycine biosynthesis II: 3, 0
- mevalonate pathway III (archaea): 3, 0
- Methane metabolism: 2, 2
- Taurine and hypotaurine metabolism: 2, 3
- Pyruvate metabolism: 2, 2
- Glutathione metabolism: 2, 3
- Thiamine metabolism: 2, 1
- long-chain fatty acid activation: 2, 4
- Glycerolipid metabolism: 2, 1
- Riboflavin metabolism: 2, 0
- glycine betaine biosynthesis IV (from glycine): 2, 0
- Biotin metabolism: 2, 0
- dissimilatory sulfate reduction II (to thiosulfate): 2, 0
- sulfide oxidation III (persulfide dioxygenase): 2, 0
- 2-aminoethylphosphonate degradation III: 2, 0
- Pentose and glucuronate interconversions: 1, 1
- (aminomethyl)phosphonate degradation: 1, 2
- Phenylalanine metabolism: 1, 1
- Aminoacyl-tRNA biosynthesis: 1, 1
- rubber biosynthesis: 1, 1
- Butanoate metabolism: 1, 4
- superpathway of methylglyoxal degradation: 1, 1
- enterobacterial common antigen biosynthesis: 1, 1
- Lipopolysaccharide biosynthesis: 1, 1
- 9-decynoate biosynthesis: 1, 1
- sedoheptulose bisphosphate bypass: 1, 1
- glycogen degradation I: 1, 1
- Arginine and proline metabolism: 1, 0
- Lysine degradation: 1, 0
- Valine, leucine and isoleucine biosynthesis: 1, 0
- Tryptophan metabolism: 1, 0
- L-lysine degradation VII: 1, 0
- iron reduction and absorption: 1, 0
- Fatty Acid Degradation: 1, 0
- poly(ribitol phosphate) wall teichoic acid biosynthesis I (B. subtilis): 1, 0
- pyridoxal 5'-phosphate biosynthesis II: 1, 0
- Fructose and mannose metabolism: 1, 0
- sulfur oxidation II (Fe+3-dependent): 1, 0

Biomass reaction biomass: 0.00719528 Siroheme + 0.00719528 Calomide + 0.00719528 Mn2+ + 0.00719528 FAD + 0.0544956 L-Tryptophan + 0.00309563 glycerol teichoic acid (n=45), linked, unsubstituted + 0.0251172 Phosphatidylglycerol dioctadecanoyl + 0.00719528 Sulfate + 0.00309563 Stearoyllipoteichoic acid (n=24), linked, glucose substituted + 0.0251172 phosphatidylethanolamine dioctadecanoyl + 0.00719528 Fe2+ + 0.00719528 BIOT + 0.193398 L-Arginine + 0.00719528 Heme + 0.00719528 Putrescine + 0.0251172 Stearoylcardiolipin (B. subtilis) + 0.00719528 Spermidine + 0.00719528 TPP + 0.00309563 glycerol teichoic acid (n=45), linked, D-ala substituted + 0.00719528 FMN + 0.00719528 Ca2+ + 0.00719528 K+ + 0.00719528 GSH + 0.00719528 Zn2+ + 0.00719528 Menaquinone 8 + 0.307716 L-Valine + 0.00309563 Stearoyllipoteichoic acid (n=24), linked, D-alanine substituted + 0.00719528 Cl- + 0.00719528 Riboflavin + 0.270429 L-Isoleucine + 0.00719528 5-Methyltetrahydrofolate + 0.323695 L-Lysine + 0.00309563 glycerol teichoic acid (n=45), linked, glucose substituted + 0.00719528 Co2+ + 0.00719528 2-Demethylmenaquinone 8 + 0.0116907 dGTP + 0.00719528 S-Adenosyl-L-methionine + 0.409331 Glycine + 0.176189 L-Phenylalanine + RNA transcription + Protein biosynthesis + 0.161028 L-Proline + 0.00719528 Tetrahydrofolate + 0.0151845 TTP + 0.0424026 GTP + 0.11104 L-Tyrosine + 0.186842 L-Threonine + 0.00309563 Stearoyllipoteichoic acid (n=24), linked, unsubstituted + 0.267561 L-Alanine + 0.0261242 CTP + 0.261005 L-Glutamine + 41.2914 ATP + 0.00719528 NADP + 0.056954 L-Cysteine + 0.34746 L-Leucine + 0.00719528 UDP-N-acetylglucosamine + 0.00719528 CoA + 0.00719528 ACP + 0.00309563 Stearoyllipoteichoic acid (n=24), linked, N-acetyl-D-glucosamine + 0.148326 L-Aspartate + 0.00719528 Mg + 0.00309563 Bactoprenyl diphosphate + 0.00719528 NAD + DNA replication + 0.261005 L-Glutamate + 0.00309563 Peptidoglycan polymer (n subunits) + 0.00309563 tcam + 0.0151845 dATP + 0.216753 L-Serine + 0.148326 L-Asparagine + 41.257 H+ + 0.0819482 L-Histidine + 0.113498 L-Methionine + 0.0116907 dCTP + 0.0282247 UTP + 0.00719528 fe3 + 0.00719528 10-Formyltetrahydrofolate + 0.00719528 Ubiquinone-8 + 0.00719528 Cu2+ + 0.00719528 Pyridoxal phosphate => 0.00719528 Cobinamide + 0.00719528 Dimethylbenzimidazole + Biomass + 41.2498 Phosphate + 0.00719528 apo-ACP + 41.257 ADP + 0.0123825 Peptidoglycan polymer (n-1 subunits) + 45.354 H2O + 0.184897 PPi